# Tyrosine Biosynthesis (PW407981)

Organism: Bacteroides plebeius
Category: Metabolic
Propagated by homology from PW000806

## Summary
Tyrosine is one of the amino acid used in protein synthesis. The tyrosine biosynthesis pathways is connected with the chorismate biosynthesis pathway. Chorismate biosynthesis produce the chorismate, which can further be converted to prephenate by T-protein. Combined with cofactor, NAD, prephenate has been further converted to 4-Hydroxyphenylpyruvic acid by T-protein with generated NADH and carbon dioxide. Tyrosine aminotransferase catalyzes 4-Hydroxyphenylpyruvic acid to tyrosine, and also converts glutamic acid to oxoglutaric acid. Tyrosine will be further catalyzed into various molecules such as 2-iminoacetate, p-Cresol, 5'Deoxyadenosine and L-Methionine; or it will be exported from cell via the lysine exporter.